One subsystem of AGORA2 Serratia rubidaea NBRC 103169, a genome-scale metabolic model of Serratia rubidaea NBRC 103169, version 2.01: 9 reactions and 10 genes.

reaction | equation | compartment | EC | gene rule | PMID
4-amino-5-hydroxymethyl-2-methylpyrimidine synthetase | 5-amino-1-(5-phospho-D-ribosyl)imidazole + Water → 4-Amino-5-hydroxymethyl-2-methylpyrimidine + glycolaldehyde + 0.5 O2 + hydrogenphosphate | cytosol | - | SR2_RS22255 | -
hydroxymethylpyrimidine kinase (ATP) | 4-Amino-5-hydroxymethyl-2-methylpyrimidine + ATP → 4-Amino-2-methyl-5-phosphomethylpyrimidine + ADP + proton | cytosol | 2.7.1.49 | SR2_RS14720 | -
phosphomethylpyrimidine kinase | 4-Amino-2-methyl-5-phosphomethylpyrimidine + ATP → 2-Methyl-4-amino-5-hydroxymethylpyrimidine diphosphate + ADP | cytosol | 2.7.4.7 | SR2_RS14720 | -
thiamine-phosphate diphosphorylase | 2-Methyl-4-amino-5-hydroxymethylpyrimidine diphosphate + 4-Methyl-5-(2-phosphoethyl)-thiazole + proton → Diphosphate + Thiamin monophosphate | cytosol | 2.5.1.3 | SR2_RS22250 | -
thiamine-phosphate kinase | ATP + Thiamin monophosphate → ADP + Thiamine diphosphate | cytosol | 2.7.4.16 | SR2_RS15895 | -
4-amino-2-methyl-5-phosphomethylpyrimidine synthetase | 5-amino-1-(5-phospho-D-ribosyl)imidazole + Water + Nicotinamide adenine dinucleotide → 4-Amino-2-methyl-5-phosphomethylpyrimidine + 2 Formate + 3 proton + Nicotinamide adenine dinucleotide - reduced | cytosol | - | - | -
hydroxyethylthiazole kinase | 4-Methyl-5-(2-hydroxyethyl)-thiazole + ATP → 4-Methyl-5-(2-phosphoethyl)-thiazole + ADP + proton | cytosol | 2.7.1.50 | SR2_RS14725 | -
thiazole phosphate synthesis | ATP + L-cysteine + 1-deoxy-D-xylulose 5-phosphate + L-tyrosine → 4-Hydroxy-benzyl alcohol + 4-Methyl-5-(2-phosphoethyl)-thiazole + L-alanine + AMP + Carbon dioxide + Water + proton + Diphosphate | cytosol | - | SR2_RS22235 and SR2_RS21445 and unknown gene and SR2_RS22240 and unknown gene and SR2_RS22245 | -
thiamine kinase | ATP + Thiamin → ADP + proton + Thiamin monophosphate | cytosol | 2.7.1.89 | SR2_RS04950 | -

Subsystem: Thiamine metabolism